pfal (Chenmengpin/computational-biology): genome-scale metabolic model of Plasmodium falciparum 3D7
File pfal.mat in the GitHub repository Chenmengpin/computational-biology.

The model has 1083 reactions, 909 metabolites and 480 genes. Metabolites by compartment: cytosol 531, chloroplast 109, extracellular space 107, mitochondrion 82, Golgi apparatus 45, endoplasmic reticulum 26, lysosome 9.

Subsystems (reactions, genes):
- Transport: 227, 62
- Exchange: 134, 1
- Fatty Acid  Biosynthesis: 37, 16
- Redox Metabolism: 27, 21
- Folate Biosynthesis: 22, 14
- Inositol Metabolism: 22, 12
- Glycolysis: 20, 18
- Phospholipid Biosynthesis;Phosphatidyl ethanolamine and phosphatidyl serine metabolism: 20, 7
- Porphyrin Metabolism: 19, 28
- Sphingolipid Metabolism;Sphingomyelin and ceramide metabolism: 18, 2
- Purine and Pyrimidine Biosynthesis;Purine metabolism: 17, 17
- Demand: 16, 0
- Glycosylphosphatidylinositol (GPI)-anchor biosynthesis: 14, 8
- Phospholipid Metabolism;Phosphatidyl choline metabolism;Phosphatidyl ethanolamine and phosphatidyl serine metabolism;Utilization of phospholipids: 14, 4
- Phospholipid Biosynthesis;Phosphatidyl ethanolamine and phosphatidyl serine metabolism;Phosphatidyl choline metabolism: 13, 1
- Terpenoid backbone biosynthesis: 13, 4
- TCA Cycle: 12, 17
- Purine and Pyrimidine Biosynthesis;Pyrimidine metabolism;Redox Metabolism: 12, 6
- Purine and Pyrimidine Biosynthesis;Pyrimidine metabolism: 11, 7
- Ubiquinone Biosynthesis: 11, 7
- Phospholipid Biosynthesis;Phosphatidyl ethanolamine and phosphatidyl serine metabolism;Utilization of phospholipids: 11, 2
- Miscellaneous: 10, 4
- Amino Acid Metabolism;Phenylalanine and Tyrosine metabolism;Pyridoxal phosphate (Vitamin B6) metabolism;Glutamate metabolism;Pyruvate metabolism;Asparagine and Aspartate metabolism: 10, 1
- Phospholipid Biosynthesis;Fatty acid synthesis in the apicoplast;Phosphatidyl ethanolamine and phosphatidyl serine metabolism;Utilization of phospholipids: 9, 1
- Menaquinone Biosynthesis: 9, 0
- Phospholipid Biosynthesis;Dolichol metabolism;Utilization of phospholipids: 9, 2
- Isoprenoid Biosynthesis: 8, 7
- Phospholipid Metabolism;Utilization of phospholipids: 8, 12
- Sphingomyelin and ceramide metabolism: 7, 4
- Purine and Pyrimidine Biosynthesis;Methionine and Polyamine metabolism;Purine metabolism: 7, 2
- Pentose Phosphate Pathway: 7, 6
- Polyphosphate Metabolism: 7, 4
- Nicotinate and Nicotinamide metabolism: 7, 6
- Purine and Pyrimidine Biosynthesis;Dolichol metabolism;Purine metabolism;Pyrimidine metabolism: 7, 2
- Pyridoxine Metabolism;Pyridoxal phosphate (Vitamin B6) metabolism: 7, 5
- Pantothenate and CoA Biosynthesis: 6, 8
- Amino Acid Metabolism;Arginine and proline metabolism: 6, 3
- Oxidative Phosphorylation;Mitochondrial electron flow: 6, 11
- Chorismate Biosynthesis: 6, 1
- Phospholipid Biosynthesis;Fatty acids elongation;Fatty acid synthesis;Phosphatidylethanolamine and phosphatidylserine metabolism;Sphingomyelin and ceramide metabolism;Utilization of phospholipids: 6, 14
- Phospholipid Metabolism;Inositol metabolism;Utilization of phospholipids;Phosphatidyl ethanolamine and phosphatidyl serine metabolism: 6, 1
- Phospholipid Metabolism;Inositol metabolism;Phosphatidyl choline metabolism;Phosphatidyl ethanolamine and phosphatidyl serine metabolism;Utilization of phospholipids: 6, 1
- Phospholipid Biosynthesis;Fatty acids elongation;Fatty acid synthesis;Phosphatidyl ethanolamine and phosphatidyl serine metabolism;Sphingomyelin and ceramide metabolism;Utilization of phospholipids: 6, 14
- Glycerolipid metabolism;Phosphatidyl choline metabolism;Phosphatidyl ethanolamine and phosphatidyl serine metabolism;Utilization of phospholipids: 6, 3
- Fructose and Mannose Metabolism: 5, 5
- Phospholipid Biosynthesis;Fatty acid synthesis;Phosphatidyl ethanolamine and phosphatidyl serine metabolism: 5, 2
- Inositol metabolism: 5, 5
- Phospholipid Biosynthesis: 5, 3
- Riboflavin Metabolism: 4, 5
- Purine metabolism: 4, 2
- Redox Metabolism;Glyoxalase metabolism: 4, 4
- Thiamine Biosynthesis: 4, 5
- Aminosugar Metabolism;Glycolysis;Mannose and Fructose metabolism: 4, 1
- Purine and Pyrimidine Biosynthesis;Pyridoxal phosphate (Vitamin B6) metabolism;Thiamine metabolism: 4, 1
- Amino Acid Metabolism;Leucine, Isoleucine and Valine metabolism;Thiamine metabolism: 4, 4
- Sphingomyelin and ceramide metabolism;Dolichol metabolism: 4, 1
- Pyridoxal phosphate (Vitamin B6) metabolism: 4, 2
- Aminosugar Metabolism: 3, 3
- Amino Acid Metabolism;Methionine and Polyamine metabolism: 3, 3
- Glycolysis;Glyoxalase metabolism;Pyridoxal phosphate (Vitamin B6) metabolism: 3, 2
- Chorismate Biosynthesis;Shikimate biosynthesis: 3, 2
- Triacylglycerol Synthesis;Phosphatidylethanolamine and phosphatidylserine metabolism;Utilization of phospholipids: 3, 1
- Leucine, Isoleucine and Valine metabolism;Fatty acids elongation: 3, 2
- Alternate Carbon;Glycolysis: 3, 2
- Amino Acid Metabolism;Nitrogen metabolism;Glutamate metabolism: 3, 3
- Porphyrin Metabolism;Biogenesis of cytochrome oxidase: 3, 2
- Amino Acid Metabolism;Folate biosynthesis;Pyridoxal phosphate (Vitamin B6) metabolism;Shikimate biosynthesis: 3, 1
- Inorganic Ion Transport and Metabolism;Terpenoid metabolism;Purine metabolism: 3, 3
- Selenoamino acid metabolism: 3, 1
- Aminosugars metabolism;N-glycan synthesis: 3, 4
- Sphingolipid Metabolism: 3, 0
- Lysine degradation: 3, 0
- Utilization of Phospholipids: 3, 1
- Glycerolipid metabolism;Utilization of phospholipids: 3, 1
- Pyruvate metabolism: 2, 2
- Chorismate Biosynthesis;Folate biosynthesis;Pyridoxal phosphate (Vitamin B6) metabolism;Shikimate biosynthesis: 2, 2
- Purine and Pyrimidine Biosynthesis: 2, 1
- Polyphosphate Metabolism;Catabolism of polyphosphates: 2, 2
- Phospholipid Biosynthesis;Phosphatidyl choline metabolism: 2, 2
- Purine and Pyrimidine Biosynthesis;Pyrimidine metabolism;Mitochondrial electron flow: 2, 1
- Methionine and Polyamine metabolism: 2, 4
- Glycosylphosphatidylinositol (GPI)-anchor biosynthesis;Dolichol metabolism;Sphingomyelin and ceramide metabolism: 2, 1
- Dolichol metabolism: 2, 0
- Phospholipid Biosynthesis;Dolichol metabolism: 2, 1
- Phenylalanine and Tyrosine metabolism;Pyridoxal phosphate (Vitamin B6) metabolism;Glutamate metabolism;Pyruvate metabolism;Asparagine and Aspartate metabolism: 2, 1
- Amino Acid Metabolism: 2, 1
- Amino Acid Metabolism;Nitrogen metabolism;Mitochondrial electron flow;TCA cycle: 2, 2
- Amino Acid Metabolism;Biosynthesis of Fe-S proteins;Glutamate metabolism: 2, 1
- Phospholipid Metabolism;Phosphatidylcholine metabolism;Phosphatidylethanolamine and phosphatidyl serine metabolism;Utilization of phospholipids: 2, 1
- Pyridoxine Metabolism;Pyridoxal phosphate (Vitamin B6) metabolism;Thiamine metabolism: 2, 2
- Lipoprotein;Lipoic acid metabolism;Redox Metabolism: 2, 2
- Purine metabolism;Catabolism of polyphosphates: 2, 2
- Carbohydrate Metabolism;Pyruvate metabolism: 2, 2
- Phospholipid Biosynthesis;Phosphatidyl ethanolamine and phosphatidyl serine metabolism;Pyridoxal phosphate (Vitamin B6) metabolism: 2, 1
- Phospholipid Biosynthesis;Fatty acid synthesis;Phosphatidyl ethanolamine and phosphatidyl serine metabolism;Utilization of phospholipids: 2, 1
- Polyamine Metabolism;Methionine and Polyamine metabolism: 2, 1
- Thiamine Biosynthesis;Pyridoxal phosphate (Vitamin B6) metabolism: 2, 1
- Pentose Phosphate Pathway;Thiamine metabolism: 2, 1
- Aminosugars metabolism: 2, 2
- Methionine and Polyamine metabolism;Purine metabolism: 2, 1
- Phospholipid Metabolism;Phosphatidyl ethanolamine and phosphatidyl serine metabolism: 2, 3
- Fatty acids elongation;Fatty acid synthesis;Sphingomyelin and ceramide metabolism: 2, 3
- Biosynthesis of Fe-S proteins;Isoprenoids metabolism: 2, 1
- pterin metabolism: 2, 1
- Leucine, Isoleucine and Valine metabolism: 1, 1
- Phenylalanine and Tyrosine metabolism;Pyridoxal phosphate (Vitamin B6) metabolism;Glutamate metabolism;Pyruvate metabolism;Asparagine and Aspartate metabolism;: 1, 1
- Pyridoxal phosphate (Vitamin B6) metabolism;Thiamine metabolism: 1, 1
- Pyruvate Metabolism: 1, 1
- Purine and Pyrimidine Biosynthesis;Purine metabolism;Methionine and Polyamine metabolism: 1, 1
- Purine and Pyrimidine Biosynthesis;Purine metabolism;Pyrimidine metabolism: 1, 1
- Polyamine Metabolism;Methionine and Polyamine metabolism;Pyridoxal phosphate (Vitamin B6) metabolism: 1, 1
- Purine and Pyrimidine Biosynthesis;Purine metabolism;Asparagine and Aspartate metabolism: 1, 1
- Porphyrin Metabolism;Glycine and Serine metabolism;Pyridoxal phosphate (Vitamin B6) metabolism: 1, 1
- Amino Acid Metabolism;Asparagine and Aspartate metabolism: 1, 1
- Purine and Pyrimidine Biosynthesis;Methionine and Polyamine metabolism;Pyrimidine metabolism;Asparagine and Aspartate metabolism: 1, 1
- Oxidative Phosphorylation;ATP synthase complex: 1, 9
- Amino Acid Metabolism;Nitrogen metabolism;Pyrimidine metabolism;Glutamate metabolism: 1, 1
- Oxidative Phosphorylation;Biogenesis of cytochrome oxidase;Mitochondrial disulfide relay system;Mitochondrial electron flow: 1, 8
- Oxidative Phosphorylation: 1, 6
- Phospholipid Biosynthesis;Utilization of phospholipids;Fatty acids elongation;Fatty acid synthesis: 1, 3
- Folate Biosynthesis;Pyrimidine metabolism: 1, 1
- Pentose Phosphate Cycle: 1, 1
- Phospholipid Biosynthesis;Phosphatidylethanolamine and phosphatidylserine metabolism: 1, 1
- Fructose and Mannose Metabolism;Pyridoxal phosphate (Vitamin B6) metabolism;Thiamine metabolism: 1, 2
- Glycolysis;Fatty acid synthesis;Utilization of phospholipids: 1, 1
- Glycolysis;Fatty acid synthesis;Utilization of phospholipids;Mitochondrial electron flow: 1, 1
- Glycolysis;Mitochondrial electron flow: 1, 1
- Sphingolipid Metabolism;Aminosugars metabolism: 1, 2
- Aminosugar Metabolism;Glutamate metabolism: 1, 1
- Glutathione Metabolism;Redox Metabolism;Glutamate metabolism: 1, 1
- Glutathione Metabolism;Redox Metabolism: 1, 1
- Purine metabolism;Porphyrin metabolism: 1, 2
- Fatty acid synthesis;Pyrimidine metabolism;Pyruvate metabolism: 1, 1
- Hemoglobin digestion: 1, 1
- Lipoprotein;Biosynthesis of Fe-S proteins;Lipoic acid metabolism: 1, 1
- Lipoprotein;Lipoic acid metabolism: 1, 1
- Amino Acid Metabolism;Lysine metabolism;Pyridoxal phosphate (Vitamin B6) metabolism: 1, 2
- Cysteine and methionine metabolism: 1, 1
- Fatty acid synthesis;Utilization of phospholipids: 1, 1
- Nitrogen metabolism: 1, 2
- Amino Acid Metabolism;Methionine and Polyamine metabolism;Pyridoxal phosphate (Vitamin B6) metabolism: 1, 1
- Amino Acid Metabolism;Pyridoxal phosphate (Vitamin B6) metabolism;Arginine and proline metabolism; TCA cycle: 1, 1
- Phospholipid Biosynthesis;Methionine and Polyamine metabolism;Phosphatidyl choline metabolism: 1, 1
- Inorganic Ion Transport and Metabolism;Catabolism of polyphosphates: 1, 1
- Pentose Phosphate Pathway;Glycolysis: 1, 1
- Sphingolipid Metabolism;Sphingomyelin and ceramide metabolism;Pyridoxal phosphate (Vitamin B6) metabolism: 1, 1
- Thiamine Biosynthesis;Pyrimidine metabolism: 1, 1
- Mitochondrial electron flow;Pyruvate Metabolism;TCA: 1, 3
- Dolichol metabolism;Purine metabolism;Pyrimidine metabolism: 1, 2
- Porphyrin metabolism: 1, 1
- Glycolysis;Pyruvate metabolism: 1, 0
- aminosugar metabolism: 1, 1
- Pyrimidine metabolism: 1, 1
- N-glycan synthesis;Aminosugars metabolism: 1, 2
- Lysine metabolism: 1, 1
- Thiamine Biosynthesis;Pyridoxal phosphate (Vitamin B6) metabolism;Biosynthesis of Fe-S proteins: 1, 4
- Biotin metabolism;Fatty acid synthesis: 1, 2
- Thiamine Metabolism: 1, 1
- Triacylglycerol Synthesis;Phosphatidyl ethanolamine and phosphatidyl serine metabolism;Utilization of phospholipids: 1, 1
- Purine Metabolism;Catabolism of polyphosphates: 1, 1
- Propionate metabolism;Pyruvate metabolism;Polyphosphate Metabolism: 1, 1
- Protein synthesis: 1, 0
- Phospholipid Biosynthesis;Phosphatidyl choline metabolism;Phosphatidyl ethanolamine and phosphatidyl serine metabolism;Utilization of phospholipids: 1, 3
- Arginine and proline metabolism: 1, 0

Biomass reaction biomass: 0.00463 N-(hexadecanoyl)-sphing-4-enine-1-phosphocholine [Golgi apparatus] + 1.4e-05 Triacylglycerol(18:0/18:1(9Z)/16:0) or 1-palmitoyl-2-stearoyl-3-oleoyl-glycerol [cytosol] + 0.010863 phosphatidyl choline(plasmodium,C16:0,C18:0) [cytosol] + 0.010863 phosphatidyl choline(plasmodium,C16:0,C20:4) [cytosol] + 0.006549 phosphatidyl ethanolamine(plasmodium,C20:4,C20:4) [cytosol] + 0.0032 N-(octadecanoyl)-sphing-4-enine-1-phosphocholine [Golgi apparatus] + 0.003171 N-(tetracosanoyl)-sphing-4-enine-1-phosphocholine [Golgi apparatus] + 4e-05 1-hexadecanoyl-2,3-dioctadecanoyl-sn-glycerol [cytosol] + 1.4e-05 1,2-dioctadecanoyl-3-(9Z-octadecenoyl)-sn-glycerol [cytosol] + 3.2e-05 1-(9Z-octadecenoyl)-2,3-di-(9Z,12Z-octadecadienoyl)-sn-glycerol [cytosol] + 0.0001 pentaglutamylfolate(THF) [cytosol] + 0.209 L-Alanine [cytosol] + 0.194 L-Arginine [cytosol] + 0.287 L-Asparagine [cytosol] + 0.217 L-Aspartate [cytosol] + 32.369 ATP [cytosol] + 0.0001 CoenzymeA [cytosol] + 0.071 CTP [cytosol] + 0.073 L-Cysteine [cytosol] + 0.015 dATP [cytosol] + 0.011 dCTP [cytosol] + 0.011 dGTP [cytosol] + 0.015 dTTP [cytosol] + 0.0001 Flavin adenine dinucleotide oxidized [cytosol] + 0.0001 GDP-L-fucose [cytosol] + 0.0001 GDP-D-mannose [cytosol] + 0.13 L-Glutamine [cytosol] + 0.306 L-Glutamate [cytosol] + 0.262 Glycine [cytosol] + 0.0001 Reducedglutathione [cytosol] + 0.085 GTP [cytosol] + 32.369 H2O [cytosol] + 0.108 L-Histidine [cytosol] + 0.222 L-Isoleucine [cytosol] + 0.326 L-Leucine [cytosol] + 0.358 L-Lysine [cytosol] + 0.08 L-Methionine [cytosol] + 0.0001 Nicotinamide adenine dinucleotide [cytosol] + 0.0001 Nicotinamide adenine dinucleotide phosphate [cytosol] + 0.000572 phosphatidyl inositol(plasmodium,C16:0,C16:0) [cytosol] + 0.000572 phosphatidyl inositol(plasmodium,C16:0,C18:0) [cytosol] + 0.000572 phosphatidyl inositol(plasmodium,C16:0,C18:1) [cytosol] + 0.000772 phosphatidyl inositol(plasmodium,C18:0,C18:0) [cytosol] + 0.000772 phosphatidyl inositol(plasmodium,C18:0,C18:1) [cytosol] + 0.001741 phosphatidyl inositol(plasmodium,C18:1,C18:1) [cytosol] + 0.010863 phosphatidyl choline(plasmodium,C16:0,C16:0) [cytosol] + 0.010863 phosphatidyl choline(plasmodium,C16:0,C18:1) [cytosol] + 0.010863 phosphatidyl choline(plasmodium,C16:0,C18:2) [cytosol] + 0.017954 phosphatidyl choline(plasmodium,C18:1,C18:1) [cytosol] + 0.017954 phosphatidyl choline(plasmodium,C18:1,C18:2) [cytosol] + 0.015775 phosphatidyl choline(plasmodium,C18:2,C18:2) [cytosol] + 0.006724 phosphatidyl ethanolamine(plasmodium,C16:0,C16:0) [cytosol] + 0.006724 phosphatidyl ethanolamine(plasmodium,C16:0,C18:1) [cytosol] + 0.006724 phosphatidyl ethanolamine(plasmodium,C16:0,C18:2) [cytosol] + 0.007206 phosphatidyl ethanolamine(plasmodium,C18:1,C18:1) [cytosol] + 0.007206 phosphatidyl ethanolamine(plasmodium,C18:1,C18:2) [cytosol] + 0.008869 phosphatidyl ethanolamine(plasmodium,C18:2,C18:2) [cytosol] + 0.169 L-Phenylalanine [cytosol] + 0.0001 Protoheme [cytosol] + 0.143 L-Proline [cytosol] + 0.001543 phosphatidyl serine(plasmodium,C18:0,C18:1) [cytosol] + 0.001543 phosphatidyl serine(plasmodium,C18:0,C20:4) [cytosol] + 0.001231 phosphatidyl serine(plasmodium,C18:1,C18:1) [cytosol] + 0.001231 phosphatidyl serine(plasmodium,C18:1,C20:4) [cytosol] + 0.001451 phosphatidyl serine(plasmodium,C20:4,C20:4) [cytosol] + 0.044 Putrescine [cytosol] + 0.0001 Pyridoxal5-phosphate [cytosol] + 0.32 L-Serine [cytosol] + 0.027 Spermidine [cytosol] + 0.0001 Thiaminediphosphate [cytosol] + 0.171 L-Threonine [cytosol] + 0.025 L-Tryptophan [cytosol] + 0.159 L-Tyrosine [cytosol] + 0.072 UTP [cytosol] + 0.208 L-Valine [cytosol] + 0.01 cardiolipin(plasmodium) [mitochondrion] + 0.0001 lipoate(proteinbound) [mitochondrion] + 0.0001 Ubiquinol-8 [mitochondrion] + 0.133 mannosyl,phosphoethanolaminyl,trimannosyl-glucosaminyl-acylphosphatidyl inositol(plasmodium,C18:0,C18:1,C16:0) [endoplasmic reticulum] => 32.369 ADP [cytosol] + 32.369 H+ [cytosol] + 32.369 Phosphate [cytosol]